Cardiolipin Biosynthesis CL(i-16:0/17:0/i-17:0/24:0) (SMP0237944)

Organism: Homo sapiens
Category: Metabolite Pathway / Metabolic

Reactions among these elements
1. Dihydroxyacetone phosphate + NADH => Glycerol 3-phosphate + NAD; catalysed by Glycerol-3-phosphate dehydrogenase [NAD(+)], cytoplasmic (GPD1)

Proteins
Glycerol-3-phosphate dehydrogenase [NAD(+)], cytoplasmic (GPD1, P21695); 1-Acyl-sn-glycerol-3-phosphate acyltransferase epsilon (AGPAT5, Q9NUQ2); Phosphatidate cytidylyltransferase 2 (CDS2, O95674); CDP-diacylglycerol--glycerol-3-phosphate 3-phosphatidyltransferase, mitochondrial (PGS1, Q32NB8); Phosphatidylglycerophosphatase and protein-tyrosine phosphatase 1 (PTPMT1, Q8WUK0); Cardiolipin synthase (CRLS1, Q9UJA2); Glycerol-3-phosphate acyltransferase

Genes in the diagram
GPAM

Metabolites
Coenzyme A; Cytidine monophosphate; Cytidine triphosphate; Dihydroxyacetone phosphate; Glycerol 3-phosphate; Heptadecanoyl-CoA; Hydrogen Ion; Isohexadecanoyl-CoA; NAD; NADH; PG(16:0/16:0); Phosphate; Pyrophosphate; Water

Description
Cardiolipin (CL) is an important component of the inner mitochondrial membrane where it constitutes about 20% of the total lipid composition. It is essential for the optimal function of numerous enzymes that are involved in mitochondrial energy metabolism (Wikipedia). Cardiolipin biosynthesis occurs mainly in the mitochondria, but there also exists an alternative synthesis route for CDP-diacylglycerol that takes place in the endoplasmic reticulum. This second route may supplement this pathway. All membrane-localized enzymes are coloured dark green in the image. First, dihydroxyacetone phosphate (or glycerone phosphate) from glycolysis is used by the cytosolic enzyme glycerol-3-phosphate dehydrogenase [NAD(+)] to synthesize sn-glycerol 3-phosphate. Second, the mitochondrial outer membrane enzyme glycerol-3-phosphate acyltransferase esterifies an acyl-group to the sn-1 position of sn-glycerol 3-phosphate to form 1-acyl-sn-glycerol 3-phosphate (lysophosphatidic acid or LPA). Third, the enzyme 1-acyl-sn-glycerol-3-phosphate acyltransferase converts LPA into phosphatidic acid (PA or 1,2-diacyl-sn-glycerol 3-phosphate) by esterifying an acyl-group to the sn-2 position of the glycerol backbone. PA is then transferred to the inner mitochondrial membrane to continue cardiolipin synthesis. Fourth, magnesium-dependent phosphatidate cytidylyltransferase catalyzes the conversion of PA into CDP-diacylglycerol. Fifth, CDP-diacylglycerol--glycerol-3-phosphate 3-phosphatidyltransferase synthesizes phosphatidylglycerophosphate (PGP). Sixth, phosphatidylglycerophosphatase and protein-tyrosine phosphatase dephosphorylates PGP to form phosphatidylglycerol (PG). Last, cardiolipin synthase catalyzes the synthesis of cardiolipin by transferring a phosphatidyl group from a second CDP-diacylglycerol to PG. It requires a divalent metal cation cofactor.

References
PMID 16678169, PMID 21173190, PMID 22409430, PMID 18238778, PMID 24549054, PMID 7772607, PMID 14702039, PMID 17974005